Metabolic pathways - Mariprofundus aestuarium (part 6 of 6)
KEGG pathway maes01100
Organism: Mariprofundus aestuarium (Prokaryotes > Bacteria > other Pseudomonadota > Mariprofundus)
Genes are placed on KEGG's reference pathway by orthology. The organism may not use every step.

Further reactions:
  Menaquinone <=> Menaquinol. Menaquinone + H+ + NADH <=> Menaquinol + NAD+ (R02964, EC 1.6.5.2). Catalysed by NAD(P)H dehydrogenase (quinone): Ga0123461_1664.
  2-Polyprenyl-6-methoxyphenol <=> 2-Polyprenyl-6-methoxy-1,4-benzoquinone. 2-Polyprenyl-6-methoxyphenol + Oxygen <=> 2-Polyprenyl-6-methoxy-1,4-benzoquinone + H2O (R08773, EC 1.14.13.-). Catalysed by 2-octaprenyl-6-methoxyphenol hydroxylase: Ga0123461_1000.
  2-Polyprenyl-6-methoxy-1,4-benzoquinone <=> 2-Polyprenyl-3-methyl-6-methoxy-1,4-benzoquinone. 2-Polyprenyl-6-methoxy-1,4-benzoquinone + S-Adenosyl-L-methionine <=> 2-Polyprenyl-3-methyl-6-methoxy-1,4-benzoquinone + S-Adenosyl-L-homocysteine (R08774). Catalysed by demethylmenaquinone methyltransferase / 2-methoxy-6-polyprenyl-1,4-benzoquinol methylase: Ga0123461_2317.
  2-Polyprenyl-3-methyl-6-methoxy-1,4-benzoquinone <=> 2-Polyprenyl-3-methyl-5-hydroxy-6-methoxy-1,4-benzoquinone. 2-Polyprenyl-3-methyl-6-methoxy-1,4-benzoquinone + Reduced acceptor + Oxygen <=> 2-Polyprenyl-3-methyl-5-hydroxy-6-methoxy-1,4-benzoquinone + Acceptor + H2O (R08775, EC 1.14.13.-). Catalysed by 3-demethoxyubiquinol 3-hydroxylase: Ga0123461_1324.
  L-Aspartate 4-semialdehyde <=> L-Homocysteine. Hydrogen sulfide + L-Aspartate 4-semialdehyde + 2 Reduced ferredoxin + 2 H+ <=> L-Homocysteine + H2O + 2 Oxidized ferredoxin (R12505, EC 2.8.1.16). Catalysed by L-aspartate semialdehyde sulfurtransferase ferredoxin: Ga0123461_2037.
  meso-2,6-Diaminoheptanedioate <=> UDP-N-acetylmuramoyl-L-alanyl-gamma-D-glutamyl-meso-2,6-diaminopimelate. ATP + UDP-N-acetylmuramoyl-L-alanyl-D-glutamate + meso-2,6-Diaminoheptanedioate <=> ADP + Orthophosphate + UDP-N-acetylmuramoyl-L-alanyl-gamma-D-glutamyl-meso-2,6-diaminopimelate (R02788, EC 6.3.2.13). Catalysed by UDP-N-acetylmuramoyl-L-alanyl-D-glutamate--2,6-diaminopimelate ligase: Ga0123461_0414.
  UDP-N-acetylmuramoyl-L-alanyl-gamma-D-glutamyl-meso-2,6-diaminopimelate <=> UDP-N-acetylmuramoyl-L-alanyl-D-glutamyl-6-carboxy-L-lysyl-D-alanyl-D-alanine. ATP + UDP-N-acetylmuramoyl-L-alanyl-gamma-D-glutamyl-meso-2,6-diaminopimelate + D-Alanyl-D-alanine <=> ADP + Orthophosphate + UDP-N-acetylmuramoyl-L-alanyl-D-glutamyl-6-carboxy-L-lysyl-D-alanyl-D-alanine (R04617, EC 6.3.2.10). Catalysed by UDP-N-acetylmuramoyl-tripeptide--D-alanyl-D-alanine ligase: Ga0123461_0415.
  UDP-N-acetylmuramoyl-L-alanyl-D-glutamyl-6-carboxy-L-lysyl-D-alanyl-D-alanine <=> Undecaprenyl-diphospho-N-acetylmuramoyl-L-alanyl-D-glutamyl-meso-2,6-diaminopimeloyl-D-alanyl-D-alanine. UDP-N-acetylmuramoyl-L-alanyl-D-glutamyl-6-carboxy-L-lysyl-D-alanyl-D-alanine + di-trans,poly-cis-Undecaprenyl phosphate <=> UMP + Undecaprenyl-diphospho-N-acetylmuramoyl-L-alanyl-D-glutamyl-meso-2,6-diaminopimeloyl-D-alanyl-D-alanine (R05630, EC 2.7.8.13). Catalysed by phospho-N-acetylmuramoyl-pentapeptide-transferase: Ga0123461_0416.
  Undecaprenyl-diphospho-N-acetylmuramoyl-L-alanyl-D-glutamyl-meso-2,6-diaminopimeloyl-D-alanyl-D-alanine <=> Undecaprenyl-diphospho-N-acetylmuramoyl-(N-acetylglucosamine)-L-alanyl-D-glutamyl-meso-2,6-diaminopimeloyl-D-alanyl-D-alanine. Undecaprenyl-diphospho-N-acetylmuramoyl-L-alanyl-D-glutamyl-meso-2,6-diaminopimeloyl-D-alanyl-D-alanine + UDP-N-acetyl-alpha-D-glucosamine <=> Undecaprenyl-diphospho-N-acetylmuramoyl-(N-acetylglucosamine)-L-alanyl-D-glutamyl-meso-2,6-diaminopimeloyl-D-alanyl-D-alanine + UDP (R05032, EC 2.4.1.227). Catalysed by UDP-N-acetylglucosamine--N-acetylmuramyl-(pentapeptide) pyrophosphoryl-undecaprenol N-acetylglucosamine transferase: Ga0123461_0419.
  UDP-glucose <=> D-Glucose 1-phosphate. UDP-glucose + H2O <=> UMP + D-Glucose 1-phosphate (R00287, EC 3.6.1.9). Catalysed by nucleoside triphosphate diphosphatase: Ga0123461_1278.
  Sucrose <=> D-Fructose. Sucrose + Amylose <=> D-Fructose + Amylose (R01823, EC 2.4.1.4). Catalysed by amylosucrase: Ga0123461_1715.
  3-Hydroxyanthranilate <=> Cinnavalininate. 2 3-Hydroxyanthranilate + 4 Oxygen <=> Cinnavalininate + 2 Superoxide + 2 Hydrogen peroxide + 2 H+ (R02670, EC 1.11.1.21). Catalysed by catalase-peroxidase: Ga0123461_0257.
  Nicotinate D-ribonucleotide <=> Deamino-NAD+. Deamino-NAD+ + H2O <=> AMP + Nicotinate D-ribonucleotide (R03004, EC 3.6.1.9). Catalysed by nucleoside triphosphate diphosphatase: Ga0123461_1278.
  NAD+ <=> NADP+. ATP + NAD+ <=> ADP + NADP+ (R00104, EC 2.7.1.23). Catalysed by NAD+ kinase: Ga0123461_1692.
  NAD+ <=> NADP+. NADPH + NAD+ <=> NADP+ + NADH (R00112, EC 1.6.1.1). Catalysed by NAD(P) transhydrogenase: Ga0123461_2207.
  NAD+ <=> NADP+. NADPH + NAD+ + H+ <=> NADP+ + NADH + H+ (R13176, EC 7.1.1.1). Catalysed by proton-translocating NAD(P)+ transhydrogenase subunit alpha: Ga0123461_0326, Ga0123461_0327; proton-translocating NAD(P)+ transhydrogenase subunit beta: Ga0123461_0328.
  dGDP <=> dGTP. dGTP + Pyruvate <=> dGDP + Phosphoenolpyruvate (R01858, EC 2.7.1.40). Catalysed by pyruvate kinase: Ga0123461_1614.
  dGDP <=> dGMP. ATP + dGMP <=> ADP + dGDP (R02090, EC 2.7.4.8). Catalysed by guanylate kinase: Ga0123461_1141.
  dCDP <=> dCMP. ATP + dCMP <=> ADP + dCDP (R01665, EC 2.7.4.25). Catalysed by CMP/dCMP kinase: Ga0123461_1848.
  L-Alanine <=> Pyruvate. L-Alanine + NAD+ + H2O <=> Pyruvate + Ammonia + NADH + H+ (R00396, EC 1.4.1.1). Catalysed by alanine dehydrogenase: Ga0123461_1453.
  L-Alanine <=> D-Alanine (R00401, EC 5.1.1.1). Catalysed by alanine racemase: Ga0123461_1892.
  D-Arginine <=> 5-Guanidino-2-oxopentanoate. D-Arginine + 2-Oxo acid <=> 5-Guanidino-2-oxopentanoate + D-Amino acid (R02924, EC 2.6.1.21). Catalysed by D-alanine transaminase: Ga0123461_1478.
  Indole <=> L-Tryptophan. L-Serine + Indole <=> L-Tryptophan + H2O (R00674, EC 4.2.1.20). Catalysed by tryptophan synthase alpha chain: Ga0123461_2440; tryptophan synthase beta chain: Ga0123461_2439.
  O-Phospho-L-serine <=> L-Cysteine. O-Phospho-L-serine + Hydrogen sulfide <=> L-Cysteine + Orthophosphate (R07274, EC 2.5.1.47). Catalysed by cysteine synthase: Ga0123461_2036.
  Thymine <=> Thymidine. Thymidine + Orthophosphate <=> Thymine + 2-Deoxy-D-ribose 1-phosphate (R01570, EC 2.4.2.2, 2.4.2.4). Catalysed by thymidine phosphorylase: Ga0123461_1571; purine/pyrimidine-nucleoside phosphorylase: Ga0123461_1994.
  dTTP <=> dTMP. dTTP + H2O <=> dTMP + Diphosphate (R11323, EC 3.6.1.9, 3.6.1.-). Catalysed by nucleoside triphosphate diphosphatase: Ga0123461_1278; nucleoside triphosphate pyrophosphatase: Ga0123461_0534.
  7,8-Diaminononanoate <=> 8-Amino-7-(carboxyamino)nonanoate. 7,8-Diaminononanoate + CO2 <=> 8-Amino-7-(carboxyamino)nonanoate (R12933, EC 6.3.3.3). Catalysed by dethiobiotin synthetase: Ga0123461_0010.
  3-Hydroxypimeloyl-CoA <=> 3-Oxopimeloyl-CoA. 3-Hydroxypimeloyl-CoA + NAD+ <=> 3-Oxopimeloyl-CoA + NADH + H+ (R05305, EC 1.1.1.35). Catalysed by 3-hydroxyacyl-CoA dehydrogenase / enoyl-CoA hydratase / 3-hydroxybutyryl-CoA epimerase: Ga0123461_1721.
  3-Oxopimeloyl-CoA <=> Glutaryl-CoA. 3-Oxopimeloyl-CoA + CoA <=> Glutaryl-CoA + Acetyl-CoA (R05586, EC 2.3.1.16). Catalysed by acetyl-CoA acyltransferase: Ga0123461_1722.
  Biotin <=> Biotinyl-5'-AMP. ATP + Biotin <=> Diphosphate + Biotinyl-5'-AMP (R01074, EC 6.3.4.15). Catalysed by BirA family transcriptional regulator, biotin operon repressor / biotin---[acetyl-CoA-carboxylase] ligase: Ga0123461_0740.
  Biotinyl-5'-AMP <=> Holo-[carboxylase]. Biotinyl-5'-AMP + Apo-[carboxylase] <=> AMP + Holo-[carboxylase] (R05145, EC 6.3.4.15). Catalysed by BirA family transcriptional regulator, biotin operon repressor / biotin---[acetyl-CoA-carboxylase] ligase: Ga0123461_0740.
  HCO3- <=> CO2. HCO3- + H+ <=> CO2 + H2O (R10092, EC 4.2.1.1). Catalysed by carbonic anhydrase: Ga0123461_0016.
  Maltose <=> D-Glucose. Amylose + n D-Glucose <=> n Maltose (R05196, EC 2.4.1.25). Catalysed by 4-alpha-glucanotransferase: Ga0123461_0986.
  4a-Hydroxytetrahydrobiopterin <=> Dihydrobiopterin. 4a-Hydroxytetrahydrobiopterin <=> Dihydrobiopterin + H2O (R04734, EC 4.2.1.96). Catalysed by 4a-hydroxytetrahydrobiopterin dehydratase: Ga0123461_0516.
  Tetrahydrobiopterin <=> 7,8-Dihydrobiopterin. Tetrahydrobiopterin + NADP+ <=> 7,8-Dihydrobiopterin + NADPH + H+ (R11765, EC 1.5.1.3). Catalysed by dihydrofolate reductase: Ga0123461_0251.
  O-Acetyl-L-serine <=> S-Sulfo-L-cysteine. O-Acetyl-L-serine + Thiosulfate <=> S-Sulfo-L-cysteine + Acetate (R03132, EC 2.5.1.144). Catalysed by S-sulfo-L-cysteine synthase (O-acetyl-L-serine-dependent): Ga0123461_2099.
  Reduced FMN <=> Prenylated FMNH2. Dimethylallyl phosphate + Reduced FMN <=> Prenylated FMNH2 + Orthophosphate (R11225, EC 2.5.1.129). Catalysed by flavin prenyltransferase: Ga0123461_1069.
  Propanoate <=> Propanoyl-CoA. ATP + Propanoate + CoA <=> AMP + Diphosphate + Propanoyl-CoA (R00925, EC 6.2.1.1). Catalysed by acetyl-CoA synthetase: Ga0123461_2364.
  Propanoate <=> Propanoyl phosphate. ATP + Propanoate <=> ADP + Propanoyl phosphate (R01353, EC 2.7.2.1). Catalysed by acetate kinase: Ga0123461_0631.
  D-Tagatose 6-phosphate <=> D-Tagatose 1,6-bisphosphate. D-Tagatose 6-phosphate + ATP <=> D-Tagatose 1,6-bisphosphate + ADP (R03236, EC 2.7.1.11). Catalysed by ATP-dependent phosphofructokinase / diphosphate-dependent phosphofructokinase: Ga0123461_1608.
  myo-Inositol 4-phosphate <=> myo-Inositol. myo-Inositol 4-phosphate + H2O <=> myo-Inositol + Orthophosphate (R01186, EC 3.1.3.25). Catalysed by myo-inositol-1(or 4)-monophosphatase: Ga0123461_1024, Ga0123461_1609.
  Agmatine <=> N1-[(S)-3-amino-3-carboxypropyl]agmatine. N1-[(S)-3-amino-3-carboxypropyl]agmatine + NADP+ + H2O <=> Agmatine + L-Aspartate 4-semialdehyde + NADPH + H+ (R13291, EC 1.5.1.55). Catalysed by carboxyaminopropylagmatine dehydrogenase: Ga0123461_1996.
  N1-[(S)-3-amino-3-carboxypropyl]agmatine <=> N1-(3-Aminopropyl)agmatine. N1-[(S)-3-amino-3-carboxypropyl]agmatine <=> N1-(3-Aminopropyl)agmatine + CO2 (R13284, EC 4.1.1.127). Catalysed by carboxyaminopropylagmatine decarboxylase: Ga0123461_1997.
  Creatinine <=> Creatine. Creatinine + H2O <=> Creatine (R01884, EC 3.5.2.10). Catalysed by creatinine amidohydrolase: Ga0123461_0655.
  Creatinine <=> N-Methylhydantoin. Creatinine + H2O <=> N-Methylhydantoin + Ammonia (R02922, EC 3.5.4.21). Catalysed by cytosine/creatinine deaminase: Ga0123461_0241.
  N-Methylhydantoin <=> N-Carbamoylsarcosine. ATP + N-Methylhydantoin + 2 H2O <=> ADP + Orthophosphate + N-Carbamoylsarcosine (R03187, EC 3.5.2.14). Catalysed by N-methylhydantoinase A: Ga0123461_1431; N-methylhydantoinase B: Ga0123461_1430.
  3'-Phosphoadenylyl sulfate <=> Adenylyl sulfate. 3'-Phosphoadenylyl sulfate + H2O <=> Adenylyl sulfate + Orthophosphate (R00508, EC 3.1.3.7). Catalysed by bifunctional oligoribonuclease and PAP phosphatase NrnA: Ga0123461_1359.
  sn-Glycerol 3-phosphate <=> Glycerone phosphate. sn-Glycerol 3-phosphate + NAD+ <=> Glycerone phosphate + NADH + H+ (R00842, EC 1.1.1.94). Catalysed by glycerol-3-phosphate dehydrogenase (NAD(P)+): Ga0123461_0202, Ga0123461_0991.
  sn-Glycerol 3-phosphate <=> Glycerone phosphate. sn-Glycerol 3-phosphate + NADP+ <=> Glycerone phosphate + NADPH + H+ (R00844, EC 1.1.1.94). Catalysed by glycerol-3-phosphate dehydrogenase (NAD(P)+): Ga0123461_0202, Ga0123461_0991.
  sn-Glycerol 3-phosphate <=> 1-Acyl-sn-glycerol 3-phosphate. Acyl phosphate + sn-Glycerol 3-phosphate <=> 1-Acyl-sn-glycerol 3-phosphate + Orthophosphate (R12241, EC 2.3.1.275). Catalysed by acyl phosphate:glycerol-3-phosphate acyltransferase: Ga0123461_2453.
  1-Aminocyclopropane-1-carboxylate <=> 2-Oxobutanoate. 1-Aminocyclopropane-1-carboxylate + H2O <=> 2-Oxobutanoate + Ammonia (R00997, EC 3.5.99.7). Catalysed by 1-aminocyclopropane-1-carboxylate deaminase: Ga0123461_2184.
  CDP-diacylglycerol <=> Phosphatidylglycerophosphate. CDP-diacylglycerol + sn-Glycerol 3-phosphate <=> CMP + Phosphatidylglycerophosphate (R01801, EC 2.7.8.5). Catalysed by CDP-diacylglycerol---glycerol-3-phosphate 3-phosphatidyltransferase: Ga0123461_1280.
  Phosphatidylglycerophosphate <=> Phosphatidylglycerol. Phosphatidylglycerophosphate + H2O <=> Phosphatidylglycerol + Orthophosphate (R02029, EC 3.1.3.27). Catalysed by phosphatidylglycerophosphatase A: Ga0123461_1154.
  CDP-diacylglycerol + Phosphatidylglycerol <=> Cardiolipin. Phosphatidylglycerol + CDP-diacylglycerol <=> Cardiolipin + CMP (R02030, EC 2.7.8.41). Catalysed by cardiolipin synthase (CMP-forming): Ga0123461_2179.
  D-Glucose 6-phosphate <=> D-Glucose. ATP + D-Glucose <=> ADP + D-Glucose 6-phosphate (R00299, EC 2.7.1.2). Catalysed by glucokinase: Ga0123461_1600.
  D-Glucose 6-phosphate <=> D-Fructose 6-phosphate (R00771, EC 5.3.1.9). Catalysed by glucose-6-phosphate isomerase: Ga0123461_1598.
  D-Ornithine <=> 5-Amino-2-oxopentanoic acid. D-Ornithine + 2-Oxo acid <=> 5-Amino-2-oxopentanoic acid + D-Amino acid (R02459, EC 2.6.1.21). Catalysed by D-alanine transaminase: Ga0123461_1478.
  Glutathione <=> Cys-Gly. Glutathione + H2O <=> Cys-Gly + L-Glutamate (R00494, EC 3.4.19.13). Catalysed by gamma-glutamyltranspeptidase / glutathione hydrolase: Ga0123461_1795, Ga0123461_2360.
  Cys-Gly <=> Glycine + L-Cysteine. Cys-Gly + H2O <=> L-Cysteine + Glycine (R00899, EC 3.4.11.1, 3.4.11.2). Catalysed by leucyl aminopeptidase: Ga0123461_0639; aminopeptidase N: Ga0123461_0591.
  Glutathione <=> (5-L-Glutamyl)-L-amino acid. Glutathione + L-Amino acid <=> Cys-Gly + (5-L-Glutamyl)-L-amino acid (R01262, EC 2.3.2.2). Catalysed by gamma-glutamyltranspeptidase / glutathione hydrolase: Ga0123461_1795, Ga0123461_2360.
  Glutathione <=> R-S-Glutathione. RX + Glutathione <=> Halide + R-S-Glutathione (R03522, EC 2.5.1.18). Catalysed by glutathione S-transferase: Ga0123461_2457.
  R-S-Glutathione <=> R-S-Cysteinylglycine. R-S-Glutathione + H2O <=> R-S-Cysteinylglycine + L-Glutamate (R03916, EC 2.3.2.2). Catalysed by gamma-glutamyltranspeptidase / glutathione hydrolase: Ga0123461_1795, Ga0123461_2360.
  R-S-Cysteinylglycine <=> S-Substituted L-cysteine. R-S-Cysteinylglycine + H2O <=> S-Substituted L-cysteine + Glycine (R04951, EC 3.4.11.1, 3.4.11.2). Catalysed by leucyl aminopeptidase: Ga0123461_0639; aminopeptidase N: Ga0123461_0591.
  L-Fuculose 1-phosphate <=> Glycerone phosphate. L-Fuculose 1-phosphate <=> Glycerone phosphate + (S)-Lactaldehyde (R02262, EC 4.1.2.17). Catalysed by L-fuculose-phosphate aldolase: Ga0123461_1764.
  L-Asparagine <=> L-Aspartate. L-Asparagine + H2O <=> L-Aspartate + Ammonia (R00485, EC 3.5.1.1). Catalysed by L-asparaginase: Ga0123461_1206.
  ITP <=> IMP. ITP + H2O <=> IMP + Diphosphate (R00720, EC 3.6.1.66). Catalysed by XTP/dITP diphosphohydrolase: Ga0123461_2084; nucleoside triphosphate diphosphatase: Ga0123461_1278.
  ITP <=> IDP. ATP + IDP <=> ADP + ITP (R00722, EC 2.7.4.6). Catalysed by nucleoside-diphosphate kinase: Ga0123461_1389.
  Sucrose 6'-phosphate <=> UDP-glucose. UDP-glucose + D-Fructose 6-phosphate <=> UDP + Sucrose 6'-phosphate (R00766, EC 2.4.1.14). Catalysed by sucrose-phosphate synthase: Ga0123461_1718.
  ADP-ribose <=> D-Ribose 5-phosphate. ADP-ribose + H2O <=> AMP + D-Ribose 5-phosphate (R01054, EC 3.6.1.13, 3.6.1.-). Catalysed by ADP-ribose diphosphatase: Ga0123461_0009.
  O-Acetyl-L-homoserine <=> L-Homocysteine. O-Acetyl-L-homoserine + Hydrogen sulfide <=> L-Homocysteine + Acetate (R01287, EC 2.5.1.49). Catalysed by O-acetylhomoserine (thiol)-lyase: Ga0123461_1659.
  Acyl-[acyl-carrier protein] <=> trans-2,3-Dehydroacyl-[acyl-carrier protein]. Acyl-[acyl-carrier protein] + NADP+ <=> trans-2,3-Dehydroacyl-[acyl-carrier protein] + NADPH + H+ (R01404, EC 1.3.1.10). Catalysed by enoyl-[acyl-carrier protein] reductase I: Ga0123461_0489.
  5-Methylcytosine <=> Thymine. 5-Methylcytosine + H2O <=> Thymine + Ammonia (R01411, EC 3.5.4.1). Catalysed by cytosine/creatinine deaminase: Ga0123461_0241.
  Cob(I)alamin <=> Cobamide coenzyme. ATP + Cob(I)alamin <=> Triphosphate + Cobamide coenzyme (R01492, EC 2.5.1.17). Catalysed by cob(I)alamin adenosyltransferase: Ga0123461_0269.
  (R)-S-Lactoylglutathione <=> (R)-Lactate. (R)-S-Lactoylglutathione + H2O <=> Glutathione + (R)-Lactate (R01736, EC 3.1.2.6). Catalysed by hydroxyacylglutathione hydrolase: Ga0123461_0614.
  O-Acetyl-L-homoserine <=> L-Homoserine. Acetyl-CoA + L-Homoserine <=> CoA + O-Acetyl-L-homoserine (R01776, EC 2.3.1.31). Catalysed by homoserine O-succinyltransferase/O-acetyltransferase: Ga0123461_1660.
  O-Acetyl-L-homoserine <=> L-Homocysteine. O-Acetyl-L-homoserine + Thiosulfate + Thioredoxin + H+ <=> L-Homocysteine + Sulfite + Thioredoxin disulfide + Acetate (R02026). Catalysed by O-acetylhomoserine (thiol)-lyase: Ga0123461_1659.
  Nicotinamide D-ribonucleotide <=> NAD+. NAD+ + H2O <=> AMP + Nicotinamide D-ribonucleotide (R00103, EC 3.6.1.9). Catalysed by nucleoside triphosphate diphosphatase: Ga0123461_1278.
  Nicotinamide D-ribonucleotide <=> NAD+. ATP + Nicotinamide D-ribonucleotide <=> Diphosphate + NAD+ (R00137, EC 2.7.7.18). Catalysed by nicotinate-nucleotide adenylyltransferase: Ga0123461_2413.
  Deoxyuridine <=> Uracil. Deoxyuridine + Orthophosphate <=> Uracil + 2-Deoxy-D-ribose 1-phosphate (R02484, EC 2.4.2.4). Catalysed by thymidine phosphorylase: Ga0123461_1571.
  (R)-S-Lactoylglutathione <=> Methylglyoxal. (R)-S-Lactoylglutathione <=> Glutathione + Methylglyoxal (R02530, EC 4.4.1.5). Catalysed by lactoylglutathione lyase: Ga0123461_2420.
  beta-D-Fructose 6-phosphate <=> alpha-D-Glucose 6-phosphate. alpha-D-Glucose 6-phosphate <=> beta-D-Fructose 6-phosphate (R02740, EC 5.3.1.9). Catalysed by glucose-6-phosphate isomerase: Ga0123461_1598.
  3-Oxoacyl-[acyl-carrier protein] <=> (3R)-3-Hydroxyacyl-[acyl-carrier protein]. (3R)-3-Hydroxyacyl-[acyl-carrier protein] + NADP+ <=> 3-Oxoacyl-[acyl-carrier protein] + NADPH + H+ (R02767, EC 1.1.1.100). Catalysed by 3-oxoacyl-[acyl-carrier protein] reductase: Ga0123461_0865.
  (3R)-3-Hydroxyacyl-[acyl-carrier protein] <=> trans-2,3-Dehydroacyl-[acyl-carrier protein]. (3R)-3-Hydroxyacyl-[acyl-carrier protein] <=> trans-2,3-Dehydroacyl-[acyl-carrier protein] + H2O (R10208, EC 4.2.1.59). Catalysed by 3-hydroxyacyl-[acyl-carrier-protein] dehydratase: Ga0123461_0853.
  UDP-N-acetylmuramoyl-L-alanine <=> UDP-N-acetylmuramoyl-L-alanyl-D-glutamate. ATP + UDP-N-acetylmuramoyl-L-alanine + D-Glutamate <=> ADP + Orthophosphate + UDP-N-acetylmuramoyl-L-alanyl-D-glutamate (R02783, EC 6.3.2.9). Catalysed by UDP-N-acetylmuramoylalanine--D-glutamate ligase: Ga0123461_0417.
  UDP-N-acetylmuramoyl-L-alanyl-gamma-D-glutamyl-L-lysine <=> UDPMurNAc(oyl-L-Ala-D-gamma-Glu-L-Lys-D-Ala-D-Ala). ATP + UDP-N-acetylmuramoyl-L-alanyl-gamma-D-glutamyl-L-lysine + D-Alanyl-D-alanine <=> ADP + Orthophosphate + UDPMurNAc(oyl-L-Ala-D-gamma-Glu-L-Lys-D-Ala-D-Ala) (R04573, EC 6.3.2.10). Catalysed by UDP-N-acetylmuramoyl-tripeptide--D-alanyl-D-alanine ligase: Ga0123461_0415.
  UDPMurNAc(oyl-L-Ala-D-gamma-Glu-L-Lys-D-Ala-D-Ala) <=> MurAc(oyl-L-Ala-D-gamma-Glu-L-Lys-D-Ala-D-Ala)-diphospho-undecaprenol. UDPMurNAc(oyl-L-Ala-D-gamma-Glu-L-Lys-D-Ala-D-Ala) + di-trans,poly-cis-Undecaprenyl phosphate <=> UMP + MurAc(oyl-L-Ala-D-gamma-Glu-L-Lys-D-Ala-D-Ala)-diphospho-undecaprenol (R05629, EC 2.7.8.13). Catalysed by phospho-N-acetylmuramoyl-pentapeptide-transferase: Ga0123461_0416.
  MurAc(oyl-L-Ala-D-gamma-Glu-L-Lys-D-Ala-D-Ala)-diphospho-undecaprenol <=> Undecaprenyl-diphospho-N-acetylmuramoyl-(N-acetylglucosamine)-L-alanyl-gamma-D-glutamyl-L-lysyl-D-alanyl-D-alanine. MurAc(oyl-L-Ala-D-gamma-Glu-L-Lys-D-Ala-D-Ala)-diphospho-undecaprenol + UDP-N-acetyl-alpha-D-glucosamine <=> Undecaprenyl-diphospho-N-acetylmuramoyl-(N-acetylglucosamine)-L-alanyl-gamma-D-glutamyl-L-lysyl-D-alanyl-D-alanine + UDP (R05662, EC 2.4.1.227). Catalysed by UDP-N-acetylglucosamine--N-acetylmuramyl-(pentapeptide) pyrophosphoryl-undecaprenol N-acetylglucosamine transferase: Ga0123461_0419.
  XTP <=> Xanthosine 5'-phosphate. XTP + H2O <=> Xanthosine 5'-phosphate + Diphosphate (R02720, EC 3.6.1.66). Catalysed by XTP/dITP diphosphohydrolase: Ga0123461_2084.
  Pantetheine <=> Pantetheine 4'-phosphate. ATP + Pantetheine <=> ADP + Pantetheine 4'-phosphate (R02971, EC 2.7.1.33). Catalysed by type III pantothenate kinase: Ga0123461_0739.
  UDP-N-acetylmuramoyl-L-alanine <=> UDP-N-acetylmuramate. ATP + UDP-N-acetylmuramate + L-Alanine <=> ADP + Orthophosphate + UDP-N-acetylmuramoyl-L-alanine (R03193, EC 6.3.2.8). Catalysed by UDP-N-acetylmuramate--alanine ligase: Ga0123461_0420.
  2',3'-Cyclic AMP <=> 3'-AMP. 2',3'-Cyclic AMP + H2O <=> 3'-AMP (R03537, EC 3.1.4.16). Catalysed by 2',3'-cyclic-nucleotide 2'-phosphodiesterase: Ga0123461_2370.
  2',3'-Cyclic UMP <=> 3'-UMP. 2',3'-Cyclic UMP + H2O <=> 3'-UMP (R03538, EC 3.1.4.16). Catalysed by 2',3'-cyclic-nucleotide 2'-phosphodiesterase: Ga0123461_2370.
  Carbamate <=> Carbamoyl phosphate. ATP + Carbamate <=> ADP + Carbamoyl phosphate (R01395, EC 6.3.5.5). Catalysed by carbamoyl-phosphate synthase large subunit: Ga0123461_1463; carbamoyl-phosphate synthase small subunit: Ga0123461_1726.
  L-Selenocysteine <=> L-Alanine + Hydrogen selenide. L-Selenocysteine + Reduced acceptor <=> Hydrogen selenide + L-Alanine + Acceptor (R03599, EC 4.4.1.16). Catalysed by cysteine desulfurase / selenocysteine lyase: Ga0123461_0090.
  Phylloquinone <=> Phylloquinol. Phylloquinone + NADH + H+ <=> Phylloquinol + NAD+ (R03816, EC 1.6.5.2). Catalysed by NAD(P)H dehydrogenase (quinone): Ga0123461_1664.
  Glutaminyl-tRNA <=> L-Glutamyl-tRNA(Gln). Glutaminyl-tRNA + L-Glutamate + Orthophosphate + ADP <=> L-Glutamyl-tRNA(Gln) + L-Glutamine + ATP + H2O (R03905, EC 6.3.5.7). Catalysed by aspartyl-tRNA(Asn)/glutamyl-tRNA(Gln) amidotransferase subunit A: Ga0123461_0728; aspartyl-tRNA(Asn)/glutamyl-tRNA(Gln) amidotransferase subunit B: Ga0123461_0727; aspartyl-tRNA(Asn)/glutamyl-tRNA(Gln) amidotransferase subunit C: Ga0123461_0729.
  2',3'-Cyclic CMP <=> 3'-CMP. 2',3'-Cyclic CMP + H2O <=> 3'-CMP (R03929, EC 3.1.4.16). Catalysed by 2',3'-cyclic-nucleotide 2'-phosphodiesterase: Ga0123461_2370.
  3-Hydroxyisovaleryl-CoA <=> 3-Methylcrotonyl-CoA. 3-Hydroxyisovaleryl-CoA <=> 3-Methylcrotonyl-CoA + H2O (R04137, EC 4.2.1.17). Catalysed by 3-hydroxyacyl-CoA dehydrogenase / enoyl-CoA hydratase / 3-hydroxybutyryl-CoA epimerase: Ga0123461_1721.
  (2S,3S)-3-Hydroxy-2-methylbutanoyl-CoA <=> 2-Methylacetoacetyl-CoA. (2S,3S)-3-Hydroxy-2-methylbutanoyl-CoA + NAD+ <=> 2-Methylacetoacetyl-CoA + NADH + H+ (R04203, EC 1.1.1.35). Catalysed by 3-hydroxyacyl-CoA dehydrogenase / enoyl-CoA hydratase / 3-hydroxybutyryl-CoA epimerase: Ga0123461_1721.
  (2S,3S)-3-Hydroxy-2-methylbutanoyl-CoA <=> 2-Methylbut-2-enoyl-CoA. (2S,3S)-3-Hydroxy-2-methylbutanoyl-CoA <=> 2-Methylbut-2-enoyl-CoA + H2O (R04204, EC 4.2.1.17). Catalysed by 3-hydroxyacyl-CoA dehydrogenase / enoyl-CoA hydratase / 3-hydroxybutyryl-CoA epimerase: Ga0123461_1721.
  Phenylpropanoate <=> cis-3-(Carboxy-ethyl)-3,5-cyclo-hexadiene-1,2-diol. Phenylpropanoate + Oxygen + NADH + H+ <=> cis-3-(Carboxy-ethyl)-3,5-cyclo-hexadiene-1,2-diol + NAD+ (R06782, EC 1.14.12.19). Catalysed by 3-phenylpropionate/trans-cinnamate dioxygenase ferredoxin component: Ga0123461_0086.
  Selenohomocysteine <=> L-Selenomethionine. Selenohomocysteine + 5-Methyltetrahydropteroyltri-L-glutamate <=> L-Selenomethionine + Tetrahydropteroyltri-L-glutamate (R09365, EC 2.1.1.13). Catalysed by 5-methyltetrahydrofolate--homocysteine methyltransferase: Ga0123461_1227.
  L-Selenomethionine <=> Selenomethionyl-tRNA(Met). ATP + L-Selenomethionine + tRNA(Met) <=> AMP + Diphosphate + Selenomethionyl-tRNA(Met) (R04773, EC 6.1.1.10). Catalysed by methionyl-tRNA synthetase: Ga0123461_1128.
  2',3'-Cyclic GMP <=> Guanosine 3'-phosphate. 2',3'-Cyclic GMP + H2O <=> Guanosine 3'-phosphate (R05135, EC 3.1.4.16). Catalysed by 2',3'-cyclic-nucleotide 2'-phosphodiesterase: Ga0123461_2370.
  (S)-2-Aminobutanoate <=> 2-Oxobutanoate. (S)-2-Aminobutanoate + 2-Oxoglutarate <=> 2-Oxobutanoate + L-Glutamate (R10991, EC 2.6.1.42). Catalysed by branched-chain amino acid aminotransferase: Ga0123461_0293.
  (S)-2-Aminobutanoate <=> gamma-L-Glutamyl-L-2-aminobutyrate. ATP + L-Glutamate + (S)-2-Aminobutanoate <=> ADP + Orthophosphate + gamma-L-Glutamyl-L-2-aminobutyrate (R10993, EC 6.3.2.2). Catalysed by glutamate---cysteine ligase: Ga0123461_2388.
  H. pylori KDO2-lipid IVA <=> Stearoyl-KDO2-lipid IVA. Octadecanoyl-[acyl-carrier protein] + H. pylori KDO2-lipid IVA <=> Stearoyl-KDO2-lipid IVA + Acyl-carrier protein (R12193, EC 2.3.1.-). Catalysed by Kdo2-lipid IVA lauroyltransferase/acyltransferase: Ga0123461_1177.
  Acyl-[acyl-carrier protein] <=> Acyl phosphate. Acyl-[acyl-carrier protein] + Orthophosphate <=> Acyl phosphate + Acyl-carrier protein (R12240, EC 2.3.1.274). Catalysed by phosphate acyltransferase: Ga0123461_0862.
  Acyl-[acyl-carrier protein] + Malonyl-[acyl-carrier protein] <=> 3-Oxoacyl-[acyl-carrier protein] + CO2 + Acyl-carrier protein (R02768, EC 2.3.1.179). Catalysed by 3-oxoacyl-[acyl-carrier-protein] synthase II: Ga0123461_0867.

Other genes on the map:
  Ga0123461_1299: Cytochrome c553 [K00406]
  Ga0123461_0966: ubiquinol-cytochrome c reductase iron-sulfur subunit [K00411; EC 7.1.1.8]
  Ga0123461_0967: ubiquinol-cytochrome c reductase cytochrome b subunit [K00412]
  Ga0123461_0968: ubiquinol-cytochrome c reductase cytochrome b/c1 subunit/ubiquinol-cytochrome c reductase cytochrome c1 subunit [K00413]
  Ga0123461_0456: F-type H+-transporting ATPase subunit a [K02108]
  Ga0123461_0510: ATP synthase F0 subcomplex A subunit [K02108]
  Ga0123461_0458: F-type H+-transporting ATPase subunit b [K02109]
  Ga0123461_0512: ATP synthase F0 subcomplex B subunit [K02109]
  Ga0123461_0457: F-type H+-transporting ATPase subunit c [K02110]
  Ga0123461_0511: ATP synthase F0 subcomplex C subunit [K02110]
  Ga0123461_0460: ATP synthase F1 subcomplex alpha subunit [K02111; EC 7.1.2.2, 7.2.2.1]
  Ga0123461_0462: ATP synthase F1 subcomplex beta subunit [K02112; EC 7.1.2.2, 7.2.2.1]
  Ga0123461_0459: ATP synthase F1 subcomplex delta subunit [K02113]
  Ga0123461_0463: ATP synthase F1 subcomplex epsilon subunit [K02114]
  Ga0123461_0461: ATP synthase F1 subcomplex gamma subunit [K02115]
  Ga0123461_1685: cytochrome c oxidase subunit 1 [K02274; EC 7.1.1.9]
  Ga0123461_1679: hypothetical protein [K02275; EC 7.1.1.9]
  Ga0123461_1686: cytochrome c oxidase subunit 2 [K02275; EC 7.1.1.9]
  Ga0123461_1688: cytochrome c oxidase subunit 3 [K02276; EC 7.1.1.9]
  Ga0123461_1174: heptosyltransferase-1 [K02841; EC 2.4.99.23]
  Ga0123461_1175: heptosyltransferase-2 [K02843; EC 2.4.99.24]
  Ga0123461_0413: peptidoglycan synthetase FtsI [K03587; EC 3.4.16.4]
  Ga0123461_0858: monofunctional biosynthetic peptidoglycan transglycosylase [K03814; EC 2.4.99.28]
  Ga0123461_0517: penicillin-binding protein 1A [K05366; EC 2.4.99.28, 3.4.16.4]
  Ga0123461_0080: penicillin-binding protein 2 [K05515; EC 3.4.16.4]
  Ga0123461_1477: D-alanyl-D-alanine carboxypeptidase (penicillin-binding protein 5/6) [K07258; EC 3.4.16.4]
  Ga0123461_0681: cytochrome c [K08738]
  Ga0123461_1403: cytochrome c [K08738]
  Ga0123461_1654: cytochrome c [K08738]
  Ga0123461_2123: hypothetical protein [K08738]

Modules complete in this genome:
  Valine/isoleucine biosynthesis, pyruvate => valine / 2-oxobutanoate => isoleucine (M00019)
  Serine biosynthesis, glycerate-3P => serine (M00020)
  Cysteine biosynthesis, serine => cysteine (M00021)
  Tryptophan biosynthesis, chorismate => tryptophan (M00023)
  Histidine biosynthesis, PRPP => histidine (M00026)
  Ornithine biosynthesis, glutamate => ornithine (M00028)
  Adenine ribonucleotide biosynthesis, IMP => ADP,ATP (M00049)
  Guanine ribonucleotide biosynthesis, IMP => GDP,GTP (M00050)
  Pyrimidine ribonucleotide biosynthesis, UMP => UDP/UTP,CDP/CTP (M00052)
  beta-Oxidation, acyl-CoA synthesis (M00086)
  CMP-KDO biosynthesis, ribulose-5P => CMP-KDO (M00063)
  ADP-LDmanHep biosynthesis, sedoheptulose-7P => ADP-LDmanHep (M00064)
  NADH:quinone oxidoreductase, prokaryotes (M00144)
  Succinate dehydrogenase, prokaryotes (M00149)
  Citrate cycle, first carbon oxidation, oxaloacetate => 2-oxoglutarate (M00010)
  Citrate cycle, second carbon oxidation, 2-oxoglutarate => oxaloacetate (M00011)
  Glycolysis, core module involving three-carbon compounds (M00002)
  Pentose phosphate pathway (Pentose phosphate cycle) (M00004)
  PRPP biosynthesis, ribose-5P => PRPP (M00005)
  Pentose phosphate pathway, oxidative phase, glucose-6P => ribulose-5P (M00006)
  Glycolysis (Embden-Meyerhof pathway), glucose => pyruvate (M00001)
  NAD biosynthesis, aspartate => quinolinate => NAD (M00115)
  Ubiquinone biosynthesis, prokaryotes, chorismate (+ polyprenyl-PP) => ubiquinol (M00117)
  Pantothenate biosynthesis, valine/L-aspartate => pantothenate (M00119)
  Pentose phosphate pathway, non-oxidative phase, fructose-6P => ribose-5P (M00007)
  Citrate cycle (TCA cycle, Krebs cycle) (M00009)
  Proline biosynthesis, glutamate => proline (M00015)
  Threonine biosynthesis, aspartate => homoserine => threonine (M00018)
  Coenzyme A biosynthesis, pantothenate => CoA (M00120)
  Heme biosynthesis, plants and bacteria, glutamate => heme (M00121)
  Biotin biosynthesis, pimeloyl-ACP/CoA => biotin (M00123)
  Cytochrome bc1 complex respiratory unit (M00151)
  Cytochrome c oxidase, prokaryotes (M00155)
  UDP-Glc biosynthesis, Glc => UDP-Glc (M00549)
  Glycine cleavage system (M00621)
  Isoleucine biosynthesis, threonine => 2-oxobutanoate => isoleucine (M00570)
  Pimeloyl-ACP biosynthesis, BioC-BioH pathway, malonyl-ACP => pimeloyl-ACP (M00572)
  F-type ATPase, prokaryotes and chloroplasts (M00157)
  Phosphate acetyltransferase-acetate kinase pathway, acetyl-CoA => acetate (M00579)
  Leucine biosynthesis, 2-oxoisovalerate => 2-oxoisocaproate (M00432)
  Fatty acid biosynthesis, initiation (M00082)
  Fatty acid biosynthesis, elongation (M00083)
  Pyruvate oxidation, pyruvate => acetyl-CoA (M00307)
  beta-Oxidation (M00087)
  Phosphatidylethanolamine (PE) biosynthesis, PA => PS => PE (M00093)
  Reductive pentose phosphate cycle (Calvin cycle) (M00165)
  CAM (Crassulacean acid metabolism), light (M00169)
  Arginine biosynthesis, ornithine => arginine (M00844)
  dTDP-L-Rha biosynthesis, Glc-1P => dTDP-L-Rha (M00793)
  Glycogen biosynthesis, glucose-1P => glycogen/starch (M00854)
  Lipoic acid biosynthesis, plants and bacteria, octanoyl-ACP => dihydrolipoyl-E2/H (M00881)
  UDP-GlcNAc biosynthesis, prokaryotes, Fru-6P => UDP-GlcNAc (M00909)
  UDP-MurNAc biosynthesis, Fru-6P => UDP-MurNAc (M00995)
  GDP-L-Fuc biosynthesis, GDP-Man => GDP-L-Fuc (M01016)
  PreQ1 biosynthesis, GTP => 7-Aminomethyl-7-deazaguanine (M00988)
  UDP-GlcA/GalA biosynthesis, UDP-Glc => UDP-GlcA => UDP-GalA (M00999)
  UDP-MurNAc biosynthesis, anhMurNAc => UDP-MurNAc (M00996)
  GDP-Man biosynthesis, Fru-6P => GDP-Man (M01000)

Related pathways:
  Glycolysis / Gluconeogenesis; Citrate cycle (TCA cycle); Pentose phosphate pathway; Pentose and glucuronate interconversions; Fructose and mannose metabolism; Galactose metabolism; Ascorbate and aldarate metabolism; Fatty acid biosynthesis; Fatty acid degradation; Ubiquinone and other terpenoid-quinone biosynthesis; Oxidative phosphorylation; Arginine biosynthesis; Purine metabolism; Pyrimidine metabolism; Alanine, aspartate and glutamate metabolism; Glycine, serine and threonine metabolism; Monobactam biosynthesis; Cysteine and methionine metabolism; Valine, leucine and isoleucine degradation; Valine, leucine and isoleucine biosynthesis; Lysine biosynthesis; Lysine degradation; Arginine and proline metabolism; Carbapenem biosynthesis; Histidine metabolism; Tyrosine metabolism; Phenylalanine metabolism; Benzoate degradation; Tryptophan metabolism; Phenylalanine, tyrosine and tryptophan biosynthesis; Novobiocin biosynthesis; beta-Alanine metabolism; Taurine and hypotaurine metabolism; Selenocompound metabolism; Cyanoamino acid metabolism; D-Amino acid metabolism; Glutathione metabolism; Starch and sucrose metabolism; Amino sugar and nucleotide sugar metabolism; Streptomycin biosynthesis; Polyketide sugar unit biosynthesis; Acarbose and validamycin biosynthesis; Lipopolysaccharide biosynthesis; O-Antigen nucleotide sugar biosynthesis; O-Antigen repeat unit biosynthesis; Exopolysaccharide biosynthesis; Peptidoglycan biosynthesis; Teichoic acid biosynthesis; Glycerolipid metabolism; Inositol phosphate metabolism; Glycerophospholipid metabolism; Pyruvate metabolism; Aminobenzoate degradation; Glyoxylate and dicarboxylate metabolism; Nitrotoluene degradation; Propanoate metabolism; Butanoate metabolism; C5-Branched dibasic acid metabolism; One carbon pool by folate; Methane metabolism; Carbon fixation by Calvin cycle; Other carbon fixation pathways; Thiamine metabolism; Riboflavin metabolism; Vitamin B6 metabolism; Nicotinate and nicotinamide metabolism; Pantothenate and CoA biosynthesis; Biotin metabolism; Lipoic acid metabolism; Folate biosynthesis; Porphyrin metabolism; Terpenoid backbone biosynthesis; Carotenoid biosynthesis; Pinene, camphor and geraniol degradation; Nitrogen metabolism; Sulfur metabolism; Caprolactam degradation
